Sulfur metabolism in Saccharomyces cerevisiae S288C
Subsystem of Model Exported from COBRA Toolbox (hongzhonglu/yeast_GEM_multi_omics_analysis), a genome-scale metabolic model of Saccharomyces cerevisiae S288C. It holds 13 reactions and 12 genes.

1. thiosulfate:cyanide sulfurtranserase
   hydrogen cyanide + thiosulfate <-> 2 H+ + sulphite + thiocyanate  (cytoplasm)
   Genes: TUM1 [YOR251C] or RDL1 [YOR285W] or RDL2 [YOR286W]
   Note: added after new annotation (PR #142) | MetaNetX ID curated (PR #220) | model.S(606,3687) curated (PR #222)

2. hypotaurine:NAD+ oxidoreductase
   H2O + NAD + hypotaurine -> H+ + NADH + taurine  (cytoplasm)

3. FMNH2-dependent alkanesulfonate monooxygenase
   FMNH2 + oxygen + 2-hydroxyethane-1-sulfonate -> FMN + glycolaldehyde + 2 H+ + H2O + sulphite  (cytoplasm)

4. sulfite reductase (NADPH2)
   4 H+ + 3 NADPH + sulphite -> 3 H2O + hydrogen sulfide + 3 NADP(+)  (cytoplasm)
   Genes: MET10 [YFR030W] and MET5 [YJR137C]
   Note: model.S(601,786) curated (PR #222)

5. Hydrogen sulfide oxidation
   hydrogen sulfide + 2 oxygen -> H+ + sulphate  (cytoplasm)
   Note: added after the Biolog update (PR #149); general sulfur metabolism_S Source

6. sulfate adenylyltransferase
   ATP + H+ + sulphate -> 5'-adenylyl sulfate + diphosphate  (cytoplasm)
   Genes: MET3 [YJR010W]

7. adenylyl-sulfate kinase
   5'-adenylyl sulfate + ATP -> 3'-phospho-5'-adenylyl sulfate + ADP + H+  (cytoplasm)
   Genes: MET14 [YKL001C]

8. phosphoadenylyl-sulfate reductase (thioredoxin)
   3'-phospho-5'-adenylyl sulfate + TRX1 -> adenosine 3',5'-bismonophosphate + H+ + sulphite + TRX1 disulphide  (cytoplasm)
   Genes: (TRX2 [YGR209C] and MET16 [YPR167C]) or (TRX1 [YLR043C] and MET16 [YPR167C])
   Note: model.S(601,680) curated (PR #222)

9. 3',5'-bisphosphate nucleotidase
   adenosine 3',5'-bismonophosphate + H2O -> AMP + phosphate  (cytoplasm)
   Genes: MET22 [YOL064C]

10. 3-mercaptopyruvate sulfurtransferase
   TRX1 + 3-mercaptopyruvate <-> hydrogen sulfide + pyruvate + TRX1 disulphide  (cytoplasm)
   Genes: TUM1 [YOR251C]
   Note: Sulfur volatiles curation (PR #296)

11. sulfate adenylyltransferase (ADP)
   ADP + H+ + sulphate -> 5'-adenylyl sulfate + phosphate  (cytoplasm)
   Genes: APA1 [YCL050C]

12. trithionate thiosulfohydrolase
   H2O + trithionate <-> sulphate + thiosulfate  (cytoplasm)
   Note: Sulfur volatiles curation (PR #296)

13. L-cysteine:2-oxoglutarate aminotransferase
   2-oxoglutarate + L-cysteine <-> L-glutamate + 3-mercaptopyruvate  (cytoplasm)
   Note: Sulfur volatiles curation (PR #296)